lipid IVA biosynthesis (generic) in an organism or community that the file does not name
Subsystem of bin_019 (David-Lee86/min-com-choc), a genome-scale metabolic model of an organism or community that the file does not name. It holds 6 reactions and 5 genes.

reaction | equation | compartment | EC | gene rule | PMID
RXN-22480 | UDP-N-acetyl-α-D-glucosamine + a (3R)-3-hydroxyacyl-[acyl-carrier protein] -> UDP-3-O-[(3R)-3-hydroxyacyl]-N-acetyl-α-D-glucosamine + a soluble [acyl-carrier protein] | cytosol | - | - | -
RXN-22481 | UDP-3-O-[(3R)-3-hydroxyacyl]-N-acetyl-α-D-glucosamine + H2O -> UDP-3-O-[(3R)-3-hydroxyacyl]-α-D-glucosamine + acetate | cytosol | - | - | -
RXN-22482 | a (3R)-3-hydroxyacyl-[acyl-carrier protein] + UDP-3-O-[(3R)-3-hydroxyacyl]-α-D-glucosamine -> UDP-2-N,3-O-bis[(3R)-3-hydroxyacyl]-α-D-glucosamine + a soluble [acyl-carrier protein] + H+ | cytosol | - | - | -
RXN-22483 | UDP-2-N,3-O-bis[(3R)-3-hydroxyacyl]-α-D-glucosamine + H2O -> a lipid X + UMP + 2 H+ | cytosol | - | (bin_019_contig18_17893_18102_-) or (bin_019_contig18_18189_18572_-) | -
RXN-22484 | a lipid X + UDP-2-N,3-O-bis[(3R)-3-hydroxyacyl]-α-D-glucosamine -> a lipid A disaccharide + UDP + H+ | cytosol | - | bin_019_contig6_16422_17090_- | -
RXN-22485 | a lipid A disaccharide + ATP -> a lipid IVA + ADP + H+ | cytosol | - | (bin_019_contig9_22646_22981_-) or (bin_019_contig9_22003_22524_-) | -